495.31 (emmamglass/PATHGENN): Chlorocyclohexane and chlorobenzene degradation
Organism: Neisseria elongata
5 reactions and 2 genes.
The model file names no subsystems; reactions are grouped by the subsystem or pathway that their identifiers have in BiGG, VMH, KEGG or MetaCyc, so a group may be only a fragment of its pathway.
Gene identifiers with a prefix, such as scn:Solca_0107, appear to be sequence matches in KEGG and can belong to other species.

1. 4-carboxymethylenebut-2-en-4-olide lactonohydrolase, EC 3.1.1.45
   trans-4-Carboxymethylenebut-2-en-4-olide + H2O <=> Maleylacetate + H+  (cytosol)
   Genes: scn:Solca_0107 or llu:AKJ09_01258

2. 4-Carboxymethylenebut-2-en-4-olide lactonohydrolase, EC 3.1.1.45
   4-Carboxymethylenebut-2-en-4-olide + H2O <=> H+ + Maleylacetate  (cytosol)
   Genes: scn:Solca_0107 or llu:AKJ09_01258

3. 4-carboxymethylenebut-2-en-4-olide lactonohydrolase, EC 3.1.1.45
   2,5-Dichloro-carboxymethylenebut-2-en-4-olide + H2O => 2,5-Dichloro-4-oxohex-2-enedioate + H+  (cytosol)
   Genes: scn:Solca_0107 or llu:AKJ09_01258

4. 2,3,5-trichlorodienelactone lactonohydrolase, EC 3.1.1.45
   2,3,5-Trichlorodienelactone + H2O => 2,3,5-Trichloromaleylacetate + H+  (cytosol)
   Genes: scn:Solca_0107 or llu:AKJ09_01258

5. Protoanemonin lactonohydrolase, EC 3.1.1.45
   Protoanemonin + H2O <=> cis-Acetylacrylate + H+  (cytosol)
   Genes: scn:Solca_0107 or llu:AKJ09_01258

Genes: scn:Solca_0107, llu:AKJ09_01258